P1_B8 (Mvgnu/glyclact): Transport, solvent extrusion
Organism: an organism or community that the file does not name
4 reactions and 3 genes.
The model file names no subsystems; reactions are grouped by the subsystem or pathway that their identifiers have in BiGG, VMH, KEGG or MetaCyc, so a group may be only a fragment of its pathway.

- Formaldehyde [cytosol] + H+ [periplasm] => Formaldehyde [periplasm] + H+ [cytosol]. Formaldehyde extrusion  pp, encoded by MOOJMJEB_01690 or MOOJMJEB_04673.
- H+ [periplasm] + Indole 3 acetate [cytosol] => H+ [cytosol] + Indole 3 acetate [periplasm]. Indole 3 acetic acid export  periplasm, no gene assigned.
- H+ [periplasm] + Toluene [cytosol] => H+ [cytosol] + Toluene [periplasm]. Toluene  transport out via proton antiport  cytosolperiplasm, encoded by MOOJMJEB_05961.
- H+ [periplasm] + Tetracycline [cytosol] => H+ [cytosol] + Tetracycline [periplasm]. Tetracycline Efflux  MSF, encoded by MOOJMJEB_05961.

Genes: MOOJMJEB_01690, MOOJMJEB_04673, MOOJMJEB_05961